One subsystem of Eubacterium_rectale_M104_1_fna_assembly_RAST_fbamodel_SEED_model (hzauzqy/Exogenous-Nutrients), a genome-scale metabolic model of an organism or community that the file does not name: 15 reactions and 22 genes.
The model file names no subsystems; reactions are grouped by the subsystem or pathway that their identifiers have in BiGG, VMH, KEGG or MetaCyc, so a group may be only a fragment of its pathway.

1. ATP oxaloacetate carboxy lyase transphosphorylatingphosphoenolpyruvate forming, EC 4.1.1.49
   ATP + Oxaloacetate → ADP + CO2 + Phosphoenolpyruvate  (cytosol_0)
   Genes: COBRAProtein1 [Eubacterium_rectale_M104_1.fna_assembly.RAST.CDS.3290]

2. ATP pyruvate 2 O phosphotransferase, EC 2.7.1.40
   H+ + ADP + Phosphoenolpyruvate → ATP + Pyruvate  (cytosol_0)
   Genes: COBRAProtein11 [Eubacterium_rectale_M104_1.fna_assembly.RAST.CDS.1401]

3. (S)-Lactate:NAD+ oxidoreductase, EC 1.1.1.27
   NAD + L-Lactate ⇌ H+ + Pyruvate + NADH  (cytosol_0)
   Genes: COBRAProtein24 [Eubacterium_rectale_M104_1.fna_assembly.RAST.CDS.620] or COBRAProtein23 [Eubacterium_rectale_M104_1.fna_assembly.RAST.CDS.2681]

4. pyruvate thiamin diphosphate acetaldehydetransferase decarboxylating, EC 1.2.4.1, 2.2.1.6, 4.1.1.1
   H+ + Pyruvate + TPP → CO2 + 2-Hydroxyethyl-ThPP  (cytosol_0)
   Genes: (COBRAProtein81 [Eubacterium_rectale_M104_1.fna_assembly.RAST.CDS.1903] or COBRAProtein84 [Eubacterium_rectale_M104_1.fna_assembly.RAST.CDS.3291]) and (COBRAProtein82 [Eubacterium_rectale_M104_1.fna_assembly.RAST.CDS.1904] or COBRAProtein85 [Eubacterium_rectale_M104_1.fna_assembly.RAST.CDS.599] or COBRAProtein83 [Eubacterium_rectale_M104_1.fna_assembly.RAST.CDS.2974] or COBRAProtein86 [Eubacterium_rectale_M104_1.fna_assembly.RAST.CDS.600])

5. 2 phospho D glycerate hydro lyase phosphoenolpyruvate forming, EC 4.2.1.11
   2-Phospho-D-glycerate ⇌ H2O + Phosphoenolpyruvate  (cytosol_0)
   Genes: COBRAProtein90 [Eubacterium_rectale_M104_1.fna_assembly.RAST.CDS.994]

6. D-Glyceraldehyde-3-phosphate:NAD+ oxidoreductase(phosphorylating), EC 1.2.1.12, 1.2.1.59
   Phosphate + NAD + Glyceraldehyde3-phosphate ⇌ H+ + NADH + 1,3-Bisphospho-D-glycerate  (cytosol_0)
   Genes: COBRAProtein12 [Eubacterium_rectale_M104_1.fna_assembly.RAST.CDS.1611]

7. ATP:3-phospho-D-glycerate 1-phosphotransferase, EC 2.7.2.3
   ATP + 3-Phosphoglycerate ⇌ ADP + 1,3-Bisphospho-D-glycerate  (cytosol_0)
   Genes: COBRAProtein47 [Eubacterium_rectale_M104_1.fna_assembly.RAST.CDS.1610]

8. D glyceraldehyde 3 phosphate aldose ketose isomerase, EC 5.3.1.1
   Glyceraldehyde3-phosphate ⇌ Glycerone-phosphate  (cytosol_0)
   Genes: COBRAProtein39 [Eubacterium_rectale_M104_1.fna_assembly.RAST.CDS.1609]

9. 2-Phospho-D-glycerate 2,3-phosphomutase, EC 5.4.2.1, 5.4.2.11, 5.4.2.12
   2-Phospho-D-glycerate ⇌ 3-Phosphoglycerate  (cytosol_0)
   Genes: COBRAProtein53 [Eubacterium_rectale_M104_1.fna_assembly.RAST.CDS.1608]

10. Ethanol:NAD+ oxidoreductase, EC 1.1.1.1, 1.1.1.71
   NAD + Ethanol ⇌ H+ + NADH + Acetaldehyde  (cytosol_0)
   Genes: COBRAProtein16 [Eubacterium_rectale_M104_1.fna_assembly.RAST.CDS.272] or COBRAProtein14 [Eubacterium_rectale_M104_1.fna_assembly.RAST.CDS.1784] or COBRAProtein15 [Eubacterium_rectale_M104_1.fna_assembly.RAST.CDS.1945]

11. Salicin 6-phosphate glucohydrolase, EC 3.2.1.86
   H2O + Salicin-6P → beta-D-Glucose 6-phosphate + Saligenin  (cytosol_0)
   Genes: COBRAProtein255 [Eubacterium_rectale_M104_1.fna_assembly.RAST.CDS.3088]

12. beta-D-Glucose 6-phosphate ketol-isomerase, EC 5.3.1.9
   beta-D-Glucose 6-phosphate ⇌ D-fructose-6-phosphate  (cytosol_0)
   Genes: COBRAProtein22 [Eubacterium_rectale_M104_1.fna_assembly.RAST.CDS.438]

13. Arbutin 6-phosphate glucohydrolase, EC 3.2.1.86
   H2O + Arbutin-6P → beta-D-Glucose 6-phosphate + Quinol  (cytosol_0)
   Genes: COBRAProtein255 [Eubacterium_rectale_M104_1.fna_assembly.RAST.CDS.3088]

14. alpha-D-Glucose 1-phosphate 1,6-phosphomutase, EC 5.4.2.2, 5.4.2.5
   D-glucose-6-phosphate → Glucose-1-phosphate  (cytosol_0)
   Genes: COBRAProtein579 [Eubacterium_rectale_M104_1.fna_assembly.RAST.CDS.884]

15. D glucose 1 epimerase, EC 5.1.3.3
   D-Glucose ⇌ beta-D-Glucose  (cytosol_0)
   Genes: COBRAProtein615 [Eubacterium_rectale_M104_1.fna_assembly.RAST.CDS.2679]

Subsystem: Glycolysis / Gluconeogenesis